978 (emmaatlls/git_repository_emma): genome-scale metabolic model of an organism or community that the file does not name
File 978.xml in the GitHub repository emmaatlls/git_repository_emma.

The model has 2273 reactions, 1536 metabolites and 1190 genes. Metabolites by compartment: cytosol 1039, extracellular space 250, periplasm 247.
The model file names no subsystems; reactions are grouped by the subsystem or pathway that their identifiers have in BiGG, VMH, KEGG or MetaCyc, so a group may be only a fragment of its pathway.

Subsystems (reactions, genes):
- Reactions with no subsystem: 269, 14
- Transport, Inner Membrane: 179, 127
- Alternate Carbon Metabolism: 112, 117
- Transport: 107, 148
- Cofactor and Prosthetic Group Biosynthesis: 105, 120
- Nucleotide Salvage Pathway: 102, 85
- Transport, Outer Membrane Porin: 81, 1
- Fatty Acid Metabolism: 76, 18
- PHAs Metabolism: 76, 3
- Glycerophospholipid metabolism: 75, 22
- Membrane Lipid Metabolism: 56, 22
- Cell Envelope Biosynthesis: 53, 35
- Inorganic Ion Transport and Metabolism: 51, 52
- Transport, Outer Membrane: 47, 0
- Transport, extracellular: 41, 23
- Cholesterol degradation: 32, 30
- Arginine and proline metabolism: 32, 34
- Purine and Pyrimidine Biosynthesis: 25, 33
- Valine, leucine, and isoleucine metabolism: 24, 25
- Glycolysis / Gluconeogenesis: 22, 42
- Tyrosine, Tryptophan, and Phenylalanine Metabolism: 21, 24
- Oxidative Phosphorylation: 21, 48
- Transport, ABC system: 19, 9
- Lipids: 19, 11
- Threonine and Lysine Metabolism: 18, 25
- Butanoate metabolism: 17, 18
- Murein Recycling: 16, 16
- Nitrogen metabolism: 15, 11
- Methionine Metabolism: 15, 14
- Folate Metabolism: 15, 17
- Histidine metabolism: 15, 16
- Pyruvate metabolism: 14, 16
- Carbohydrates and related molecules: 14, 8
- Citric Acid Cycle: 13, 21
- Glycine and Serine Metabolism: 13, 22
- Alternate Carbon and Nitrogen source, Dipeptide Metabolism: 13, 2
- Pentose phosphate pathway: 13, 15
- Cysteine Metabolism: 12, 18
- Membrane Metabolism: 12, 4
- Exchange and demand reactions: 11, 0
- Valine, leucine and isoleucine degradation: 11, 20
- Redox Metabolism: 11, 16
- ATP-driven transport: 11, 11
- Murein Biosynthesis: 11, 7
- Xenobiotic tolerance: 10, 2
- Amino Acid Metabolism: 9, 9
- Fatty Acid Degradation: 9, 9
- Cofactor and Prosthetic Group Metabolism: 9, 10
- Fatty acid synthesis: 9, 3
- Nucleotide Metabolism: 8, 7
- Sulfur metabolism: 8, 8
- Alternate Carbon and Nitrogen source, Amines and Polyamines Metabolism: 8, 11
- Iron uptake and metabolism: 8, 6
- Cell wall: 8, 2
- Nucleotides and nucleic acids: 7, 6
- Aromatic Compounds Degradation, B Ketoadipate pathway: 7, 9
- Alternate Carbon, Levulinate Metabolism: 7, 3
- Amino acids and related molecules: 7, 8
- Phosphate and sulfur: 7, 1
- Lipid Metabolism: 6, 4
- Other Amino Acid Metabolism: 6, 6
- Glycine, serine and threonine metabolism: 6, 8
- Metabolite Repair: 6, 1
- Methylglyoxal Metabolism: 5, 11
- Lysine metabolism: 5, 2
- Glyoxylate and dicarboxylate metabolism: 5, 8
- NAD Metabolism: 5, 4
- Central Metabolism: 5, 11
- Glutamate metabolism: 5, 10
- Anaplerotic Reactions: 5, 7
- Tyrosine metabolism: 4, 3
- Glyoxylate Metabolism: 4, 4
- Alternate Carbon, Ascorbate and Aldarate Metabolism: 4, 3
- Propanoate metabolism: 4, 4
- Nucleotides: 4, 4
- Tryptophan metabolism: 4, 3
- Phenylalanine, tyrosine and tryptophan biosynthesis: 4, 3
- Pentose and glucuronate interconversions: 4, 3
- Aromatic Compound degradation: 4, 3
- Secondary transporters: 4, 2
- Fatty acid activation: 4, 3
- Transport, solvent extrusion: 4, 5
- Pantothenate and CoA biosynthesis: 3, 1
- Riboflavin metabolism: 3, 4
- Vitamins and Cofactor Biosynthesis: 3, 3
- Transport of unknown mechanism: 3, 0
- TCA cycle: 3, 4
- Alanine and Aspartate Metabolism: 3, 5
- Glycerolipid metabolism: 3, 6
- Purine metabolism: 3, 1
- Starch and sucrose metabolism: 3, 3
- Membrane bioenergetics: 3, 4
- Terpenoid backbone biosynthesis: 3, 2
- Polyprenyl Metabolism: 3, 2
- Fructose and mannose metabolism: 3, 4
- Inositol phosphate metabolism: 3, 4
- Phenylalanine metabolism: 3, 7
- Alternate Carbon: 2, 1
- Benzoate degradation: 2, 2
- Purine synthesis: 2, 1
- aminophosphonate metabolism: 2, 1
- Heavy Metal Tolerance: 2, 2
- Carbohydrate Metabolism: 2, 1
- Sulfite metabolism: 2, 2
- Energy Metabolism: 2, 3
- Pyrimidine metabolism: 2, 1
- Phenylacetyl-CoA pathway: 2, 3
- Inositol Metabolism: 2, 3
- Energy Production and Conversion: 2, 2
- Teichoic acid biosynthesis: 2, 2
- Xylan Metabolism: 2, 2
- Glutathione metabolism: 2, 5
- Aromatic Compounds Degradation, Toluene Pathway: 2, 1
- Amino acid metabolism: Valine, Leucine and Isoleucine biosynthesis: 2, 1
- Oxidoreduction of electron transfer metabolites: 2, 2
- Channel-type facilitator: 2, 2
- Biomass and maintenance functions: 2, 2
- Gluconeogenesis: 2, 4
- Vitamin B6 metabolism: 2, 1
- Thiamine metabolism: 2, 1
- Urea cycle and metabolism of amino groups: 1, 0
- PHB byosynthesis: 1, 1
- Aminosugars metabolism: 1, 1
- Alternate Carbon, Butanediol Metabolism: 1, 3
- Pyruvate Met: 1, 1
- Vitamins & Cofactor Biosynthesis: 1, 1
- IMP Biosynthesis: 1, 3
- Lysine degradation: 1, 0
- Ubiquinone Biosynthesis: 1, 1
- Urea cycle/amino group metabolism: 1, 1
- ARG transport: 1, 0
- arsenate detoxification II: 1, 1
- Cell Envelope Biosynthesis, Cellulose Metabolism: 1, 1
- ROS Detoxification: 1, 3
- Carbon metabolism: 1, 3
- Folate biosynthesis: 1, 1
- Alternate Carbon and Nitrogen source, D Amino acids Metabolism: 1, 0
- Methane metabolism: 1, 4
- Cholesterol metabolism: 1, 2
- PEP-dependent transporter: 1, 0
- Galactose metabolism: 1, 0
- One carbon pool by folate: 1, 2
- Vitamin B12 and protoheme metabolism: 1, 0
- Photorespiration/Glyoxylate Degredation: 1, 1
- Fatty acid elongation: 1, 2
- Cysteine and methionine metabolism: 1, 1
- 1 2 Propanediol Catabolism: 1, 1
- Nicotinate and nicotinamide metabolism: 1, 1
- beta-Alanine metabolism: 1, 2
- Other: 1, 0
- Stickland Reaction: 1, 0
- Ubiquinone and other terpenoid-quinone biosynthesis: 1, 0
- Aromatic Acid Breakdown: 1, 0
- Glyoxylate Biosynthesis: 1, 0
- Calvin cycle/Pentose phosphate pathway: 1, 1
- CoA Biosynthesis: 1, 1
- Translation: 1, 1
- Peptidoglycan Metabolism: 1, 1
- Cell Wall/Membrane/Envelope Metabolism: 1, 0

Biomass reaction Biomass reaction: 0.000223 10-Formyltetrahydrofolate + 0.513689 L-Alanine + 0.000223 S-Adenosyl-L-methionine + 0.295792 L-Arginine + 0.241055 L-Asparagine + 0.241055 L-Aspartate + 54.1248 ATP + 0.005205 Calcium + 0.005205 Chloride + 0.000576 Coenzyme A + 0.0001 Co2+ + 0.133508 CTP + 0.000709 Copper + 0.09158 L-Cysteine + 0.026166 DATP + 0.027017 DCTP + 0.027017 DGTP + 0.026166 DTTP + 0.000223 Flavin adenine dinucleotide oxidized + 0.006715 Fe2+ + 0.007808 Iron (Fe3+) + 0.26316 L-Glutamine + 0.26316 L-Glutamate + 0.612638 Glycine + 0.001 Glycerol teichoic acid n45 unlinked unsubstituted + 0.001 Glycerol teichoic acid n45 unlinked D ala substituted + 0.001 Glycerol teichoic acid n45 unlinked glucose substituted + 0.215096 GTP + 48.6015 H2O + 0.094738 L-Histidine + 0.290529 L-Isoleucine + 0.195193 Potassium + 0.450531 L-Leucine + 5e-05 Lipoteichoic acid n24 linked glucose substituted + 5e-05 Lipoteichoic acid n24 linked N acetyl D glucosamine + 5e-05 Lipoteichoic acid n24 linked D alanine substituted + 5e-05 Lipoteichoic acid n24 linked unsubstituted + 0.343161 L-Lysine + 0.153686 L-Methionine + 0.008675 Magnesium + 0.000223 5,10-Methylenetetrahydrofolate + 0.000691 Manganese + 0.0001 Menaquinol 8 + 0.001831 Nicotinamide adenine dinucleotide + 0.000447 Nicotinamide adenine dinucleotide phosphate + 0.01 Peptidoglycan subunit of Bacillus subtilis + 0.185265 L-Phenylalanine + 0.221055 L-Proline + 0.000223 Pyridoxal 5'-phosphate + 0.000223 Riboflavin C17H20N4O6 + 0.215792 L-Serine + 0.004338 Sulfate + 0.000223 5,6,7,8-Tetrahydrofolate + 0.000223 Thiamine diphosphate + 0.253687 L-Threonine + 0.056843 L-Tryptophan + 0.137896 L-Tyrosine + 0.144104 UTP + 0.423162 L-Valine + 0.000341 Zinc => 53.95 ADP + 53.95 H+ + 53.9457 Phosphate + 0.773903 Diphosphate